Alternate Carbon Metabolism in an organism or community that the file does not name
Subsystem of SRR9274984.asm1 (Gibbons-Lab/2021_microbiome_course_data), a genome-scale metabolic model of an organism or community that the file does not name. It holds 110 reactions and 77 genes.
The model file names no subsystems; reactions are grouped by the subsystem or pathway that their identifiers have in BiGG, VMH, KEGG or MetaCyc, so a group may be only a fragment of its pathway.

1. S-Propane-1,2-diol facilitated transport (12PPDt)
   (S)-Propane-1,2-diol [extracellular space] <=> (S)-Propane-1,2-diol [cytosol]
   Genes: k141_104_3
   MetaNetX MNXR94684

2. Lacaldehyde reductase (S-propane-1,2-diol forming) (LCARS), EC 1.1.1.77
   H+ + L-Lactaldehyde + NADH <=> (S)-Propane-1,2-diol + NAD+  (cytosol)
   Genes: k141_102_15 or k141_54_26 or k141_76_25 or k141_77_28
   Rhea 15933, 15934; KEGG R02258; MetaNetX MNXR95714

3. 1,3-propanediol dehydrogenase (13PPDH2)
   3-Hydroxypropanal + H+ + NADPH <=> 1,3-Propanediol + NADP+  (cytosol)
   Genes: k141_102_15

4. 2-dehydro-3-deoxy-D-arabinonate Aldolase (2DDARAA)
   2-dehydro-3-deoxy-D-arabinonate <=> Glycolaldehyde + Pyruvate  (cytosol)
   Genes: k141_90_96

5. 2-dehydro-D-gluconate reductase (NADH) (2DGLCNRx)
   2-Dehydro-D-gluconate + H+ + NADH => D-Gluconate + NAD+  (cytosol)
   Genes: k141_27_8
   Rhea 27910, 27911; MetaNetX MNXR94783

6. 5-keto-D-gluconate 5-reductase (5DKGR)
   D-Gluconate + NAD+ <=> 5-Dehydro-D-gluconate + H+ + NADH  (cytosol)
   Genes: k141_56_6

7. 5-dehydro-D-gluconate reductase (5DGLCNR), EC 1.1.1.69
   5-Dehydro-D-gluconate + H+ + NADPH => D-Gluconate + NADP+  (cytosol)
   Genes: k141_56_6
   Rhea 23936, 23937; KEGG R01740; MetaNetX MNXR95065

8. Gluconokinase (GNK), EC 2.7.1.12
   ATP + D-Gluconate => 6-Phospho-D-gluconate + ADP + H+  (cytosol)
   Genes: k141_32_3 or k141_90_17
   Rhea 19433, 19434; KEGG R01737; MetaNetX MNXR100390

9. Phosphogluconate phosphatase (GNP)
   6-Phospho-D-gluconate + H2O => D-Gluconate + Phosphate  (cytosol)
   Genes: k141_108_40

10. L-idonate 5-dehydrogenase (IDOND), EC 1.1.1.264, 1.1.1.366
   5-Dehydro-D-gluconate + H+ + NADH <=> L-Idonate + NAD+  (cytosol)
   Rhea 21172, 21173; KEGG R05683; MetaNetX MNXR100801

11. 2-dehydro-D-gluconate reductase (NADPH) (2DGLCNRy), EC 1.1.1.215
   2-Dehydro-D-gluconate + H+ + NADPH => D-Gluconate + NADP+  (cytosol)
   Genes: k141_27_8
   Rhea 16653, 16654; KEGG R01739; MetaNetX MNXR94784

12. N-acetylmuramate 6-phosphate hydrolase (ACM6PH), EC 4.2.1.126
   N-acetylmuramate 6-phosphate + H2O => N-Acetyl-D-glucosamine 6-phosphate + D-Lactate  (cytosol)
   Rhea 26410, 26411; KEGG R08555; MetaNetX MNXR95273

13. N-acetylglucosamine-6-phosphate deacetylase (AGDC), EC 3.5.1.25
   N-Acetyl-D-glucosamine 6-phosphate + H2O => Acetate + D-Glucosamine 6-phosphate  (cytosol)
   Genes: k141_43_21
   Rhea 22936, 22937; KEGG R02059; MetaNetX MNXR95528

14. Glucosamine-6-phosphate deaminase (G6PDA), EC 3.5.99.6
   D-Glucosamine 6-phosphate + H2O => D-Fructose 6-phosphate + Ammonium  (cytosol)
   Genes: k141_43_20
   KEGG R00765; MetaNetX MNXR99905

15. D-fructose 6-phosphate phosphatase (F6PP)
   D-Fructose 6-phosphate + H2O => D-Fructose + Phosphate  (cytosol)
   Genes: k141_65_1
   MetaNetX MNXR99077

16. Hexokinase (D-fructose:ATP) (HEX7), EC 2.7.1.1, 2.7.1.4
   ATP + D-Fructose => ADP + D-Fructose 6-phosphate + H+  (cytosol)
   Genes: k141_102_18 or k141_43_16 or k141_43_18 or k141_56_53 or k141_76_44
   KEGG R00867; MetaNetX MNXR100614

17. Mannose-6-phosphate isomerase (MAN6PI), EC 5.3.1.8
   D-Mannose 6-phosphate <=> D-Fructose 6-phosphate  (cytosol)
   Genes: k141_31_2 or k141_72_15
   KEGG R01819; MetaNetX MNXR101382

18. Sorbitol-6-phosphate dehydrogenase (SBTPD), EC 1.1.1.140
   NAD+ + D-Sorbitol 6-phosphate <=> D-Fructose 6-phosphate + H+ + NADH  (cytosol)
   Rhea 19837, 19838; KEGG R05607; MetaNetX MNXR104285

19. Xylose isomerase (XYLI2), EC 5.3.1.5
   D-Glucose <=> D-Fructose  (cytosol)
   Genes: k141_92_89
   Rhea 28546, 28547; KEGG R00307; MetaNetX MNXR105254

20. N-acetylmannosamine 6-phosphate epimerase (AMANAPEr), EC 5.1.3.9
   N-Acetyl-D-mannosamine 6-phosphate <=> N-Acetyl-D-glucosamine 6-phosphate  (cytosol)
   Rhea 25257, 25258; KEGG R02087; MetaNetX MNXR95804

21. N-Acetylneuraminate lyase (ACNML), EC 4.1.3.3
   N-Acetylneuraminate => N-Acetyl-D-mannosamine + Pyruvate  (cytosol)
   Genes: k141_90_96
   Rhea 23296, 23297; KEGG R01811; MetaNetX MNXR95296

22. N-acetyl-D-mannosamine kinase (AMANK), EC 2.7.1.60
   N-Acetyl-D-mannosamine + ATP => N-Acetyl-D-mannosamine 6-phosphate + ADP + H+  (cytosol)
   Genes: k141_76_42 or k141_92_83
   Rhea 25253, 25254; KEGG R02705; MetaNetX MNXR95805

23. Adenosine hydrolase (ADNUC), EC 3.2.2.1, 3.2.2.7, 3.2.2.8
   Adenosine + H2O => Adenine + D-Ribose  (cytosol)
   Genes: k141_102_17 or k141_75_28
   Rhea 18669, 18670; KEGG R01245; MetaNetX MNXR95459

24. Ribokinase (RBK), EC 2.7.1.15
   ATP + D-Ribose => ADP + H+ + Alpha-D-Ribose 5-phosphate  (cytosol)
   Genes: k141_102_14 or k141_102_24 or k141_56_53
   MetaNetX MNXR103431

25. Phosphopentomutase (PPM), EC 5.4.2.2, 5.4.2.7
   Alpha-D-Ribose 1-phosphate <=> Alpha-D-Ribose 5-phosphate  (cytosol)
   Genes: k141_14_7 or k141_90_102
   MetaNetX MNXR103115

26. Ribose 5-phosphate phosphatase (R5PP)
   H2O + Alpha-D-Ribose 5-phosphate => Phosphate + D-Ribose  (cytosol)
   Genes: k141_65_1
   MetaNetX MNXR103410

27. Alcohol dehydrogenase (methanol) (ALCD1), EC 1.1.1.244
   Methanol + NAD+ <=> Formaldehyde + H+ + NADH  (cytosol)
   Genes: k141_76_25 or k141_77_28
   Rhea 19401, 19402; KEGG R00605; MetaNetX MNXR95708

28. Alcohol dehydrogenase (butanol) (ALCD4), EC 1.1.1.-
   Butanol + NAD+ <=> Butanal + H+ + NADH  (cytosol)
   Genes: k141_76_25 or k141_77_24
   Rhea 33199, 33200; KEGG R03544; MetaNetX MNXR95728

29. Aldehyde dehydrogenase (butanal, NAD) (ALDD4)
   Butanal + H2O + NAD+ => Butyrate (n-C4:0) + 2 H+ + NADH  (cytosol)
   Genes: k141_54_26
   MetaNetX MNXR95755

30. Acetyl-CoA:butyrate-CoA transferase (BUTCT), EC 2.8.3.8
   Acetyl-CoA + Butyrate (n-C4:0) => Acetate + Butanoyl-CoA  (cytosol)
   MetaNetX MNXR96217

31. Aldehyde dehydrogenase (phenylacetaldehyde, NAD) (ALDD19xr), EC 1.2.1.39, 1.2.1.5
   H2O + NAD+ + Phenylacetaldehyde <=> 2 H+ + NADH + Phenylacetic acid  (cytosol)
   Genes: k141_54_26
   Rhea 21392, 21393; KEGG R02536; MetaNetX MNXR95743

32. Aldehyde dehydrogenase (propanal, NADP) (ALDD3y)
   H2O + NADP+ + Propanal => 2 H+ + NADPH + Propionate (n-C3:0)  (cytosol)
   Genes: k141_102_15
   MetaNetX MNXR95754

33. Propionate kinase (PPAKr), EC 2.7.2.15
   ADP + Propanoyl phosphate <=> ATP + Propionate (n-C3:0)  (cytosol)
   Genes: k141_46_68
   MetaNetX MNXR95897

34. L-arabinose isomerase (ARAI), EC 5.3.1.4, 5.3.1.5
   L-Arabinose <=> L-Ribulose  (cytosol)
   Genes: k141_90_19
   MetaNetX MNXR95922

35. L-ribulokinase (L-ribulose) (RBK_L1), EC 2.7.1.16
   ATP + L-Ribulose => ADP + H+ + L-Ribulose 5-phosphate  (cytosol)
   Genes: k141_1_39 or k141_90_17
   Rhea 22072, 22073; KEGG R02439; MetaNetX MNXR103433

36. L-ribulose-phosphate 4-epimerase (RBP4E), EC 5.1.3.4
   L-Ribulose 5-phosphate <=> D-Xylulose 5-phosphate  (cytosol)
   Genes: k141_44_37 or k141_90_18
   Rhea 22368, 22369; KEGG R05850; MetaNetX MNXR103434

37. L-ascorbate 6-phosphate lactonase (ASCBPL), EC 3.1.1.-
   L-ascorbate-6-phosphate + H2O => 3-keto-L-gulonate-6-phosphate + H+  (cytosol)
   Rhea 28803, 28804; KEGG R07677; MetaNetX MNXR138067

38. 3-keto-L-gulonate 6-phosphate decarboxylase (KG6PDC), EC 4.1.1.85
   3-keto-L-gulonate-6-phosphate + H+ => CO2 + L-Xylulose 5-phosphate  (cytosol)
   Rhea 14353, 14354; KEGG R07125; MetaNetX MNXR100935

39. L-xylulose 5-phosphate 3-epimerase (X5PL3E), EC 5.-.-.-, 5.1.3.22
   L-Xylulose 5-phosphate => L-Ribulose 5-phosphate  (cytosol)
   Rhea 18497, 18498; KEGG R03244; MetaNetX MNXR105224

40. 6-phospho-beta-glucosidase (BGLA1)
   6-Phospho-beta-D-glucosyl-(1,4)-D-glucose + H2O => D-Glucose 6-phosphate + D-Glucose  (cytosol)
   MetaNetX MNXR96242

41. Phosphoglucomutase (PGMT), EC 5.4.2.2, 5.4.2.5, 5.4.2.8
   D-Glucose 1-phosphate <=> D-Glucose 6-phosphate  (cytosol)
   Genes: k141_14_7 or k141_90_102
   KEGG R08639; MetaNetX MNXR102548

42. 3,5-cyclic-nucleotide phosphodiesterase (CDGUNPD)
   Cyclic diguanosine monophosphate + H2O => 5-Phosphoguanylyl(3->5)guanosine + H+  (cytosol)
   Genes: k141_53_15
   MetaNetX MNXR96524

43. Cytidine hydrolase (CYTDH), EC 3.2.2.3, 3.2.2.8
   Cytidine + H2O => Cytosine + D-Ribose  (cytosol)
   Genes: k141_102_17
   Rhea 27958, 27959; KEGG R02137; MetaNetX MNXR97040

44. Diacetylchitobiose-6-phosphate hydrolase (DC6PH)
   Diacetylchitobiose-6-phosphate + H2O => N-Acetyl-D-glucosamine 6-phosphate + N-Acetyl-D-glucosamine  (cytosol)
   MetaNetX MNXR96671

45. 2,5-diketo-D-gluconate reductase (DKGLCNR1)
   2,5-diketo-D-gluconate + H+ + NADPH => 2-Dehydro-L-gulonate + NADP+  (cytosol)
   Genes: k141_1_40 or k141_90_34
   MetaNetX MNXR97489

46. 2-dehydro-L-gulonate reductase (NADH) (2DGULRx)
   2-Dehydro-L-gulonate + H+ + NADH => L-Idonate + NAD+  (cytosol)
   Genes: k141_27_8
   MetaNetX MNXR94787

47. 2-dehydro-L-gulonate reductase (NADPH) (2DGULRy)
   2-Dehydro-L-gulonate + H+ + NADPH => L-Idonate + NADP+  (cytosol)
   Genes: k141_27_8
   MetaNetX MNXR94788

48. 2,5-diketo-D-gluconate reductase (NADH) (DKGLCNR2x)
   2,5-diketo-D-gluconate + H+ + NADH => 5-Dehydro-D-gluconate + NAD+  (cytosol)
   Genes: k141_27_8
   Rhea 30103, 30104; MetaNetX MNXR97490

49. 2,5-diketo-D-gluconate reductase (NADPH) (DKGLCNR2y), EC 1.1.1.215
   2,5-diketo-D-gluconate + H+ + NADPH => 5-Dehydro-D-gluconate + NADP+  (cytosol)
   Genes: k141_27_8
   Rhea 27634, 27635; KEGG R08879; MetaNetX MNXR97491

50. Deoxyribokinase (DRBK), EC 2.7.1.15
   ATP + Deoxyribose => 2-Deoxy-D-ribose 5-phosphate + ADP + H+  (cytosol)
   Genes: k141_102_14 or k141_102_24 or k141_56_53
   KEGG R02750; MetaNetX MNXR97781

51. Deoxyribose-phosphate aldolase (DRPA), EC 4.1.2.4
   2-Deoxy-D-ribose 5-phosphate => Acetaldehyde + Glyceraldehyde 3-phosphate  (cytosol)
   Rhea 12821, 12822; KEGG R01066; MetaNetX MNXR97787

52. Aldehyde dehydrogenase (acetaldehyde, NAD) (ALDD2x), EC 1.2.1.3, 1.2.1.5
   Acetaldehyde + H2O + NAD+ => Acetate + 2 H+ + NADH  (cytosol)
   Genes: k141_54_26
   Rhea 25294, 25295; KEGG R00710; MetaNetX MNXR95749

53. Aldehyde dehydrogenase (acetaldehyde, NADP) (ALDD2y), EC 1.2.1.-, 1.2.1.4, 1.2.1.5
   Acetaldehyde + H2O + NADP+ => Acetate + 2 H+ + NADPH  (cytosol)
   Genes: k141_102_15 or k141_54_26
   Rhea 25298, 25299; KEGG R00711; MetaNetX MNXR95750

54. Glyceraldehyde-3-phosphate phosphatase (GAPP)
   Glyceraldehyde 3-phosphate + H2O => D-Glyceraldehyde + Phosphate  (cytosol)
   Genes: k141_65_1

55. Alcohol dehydrogenase (glycerol) (ALCD19), EC 1.1.1.21, 1.1.1.72
   D-Glyceraldehyde + H+ + NADH <=> Glycerol + NAD+  (cytosol)
   Genes: k141_102_15 or k141_74_5 or k141_76_25 or k141_77_24 or k141_77_28
   Rhea 30027, 30028; KEGG R01036; MetaNetX MNXR95709

56. Glycerol dehydrogenase (GLYCDx), EC 1.1.1.6
   Glycerol + NAD+ => Dihydroxyacetone + H+ + NADH  (cytosol)
   Genes: k141_102_15
   Rhea 13769, 13770; KEGG R01034; MetaNetX MNXR100326

57. Dihydroxyacetone phosphotransferase (DHAPT), EC 2.7.1.121
   Dihydroxyacetone + Phosphoenolpyruvate => Dihydroxyacetone phosphate + Pyruvate  (cytosol)
   Genes: k141_104_2 or (k141_104_1 and k141_104_2)
   Rhea 18381, 18382; KEGG R01012; MetaNetX MNXR97364

58. Alkaline phosphatase (ALKP), EC 3.1.3.1, 3.1.3.2
   Dihydroxyacetone phosphate + H2O => Dihydroxyacetone + Phosphate  (cytosol)
   Genes: k141_53_40
   Rhea 51728, 51729; KEGG R01010; MetaNetX MNXR95764

59. L-fuculose 1-phosphate aldolase (FCLPA), EC 4.1.2.17
   L-Fuculose 1-phosphate <=> Dihydroxyacetone phosphate + L-Lactaldehyde  (cytosol)
   Genes: k141_90_18
   Rhea 12933, 12934; KEGG R02262; MetaNetX MNXR99470

60. Glycerol-3-phosphate dehydrogenase (NADP) (G3PD2), EC 1.1.1.94
   Glycerol 3-phosphate + NADP+ <=> Dihydroxyacetone phosphate + H+ + NADPH  (cytosol)
   Genes: k141_75_72
   Rhea 11096, 11097; KEGG R00844; MetaNetX MNXR99877

61. Lactaldehyde dehydrogenase (LCADi), EC 1.2.1.22
   H2O + L-Lactaldehyde + NAD+ => 2 H+ + L-Lactate + NADH  (cytosol)
   Genes: k141_54_26
   Rhea 14277, 14278; KEGG R01446; MetaNetX MNXR101018

62. Glycerol kinase (GLYK), EC 2.7.1.30
   ATP + Glycerol => ADP + Glycerol 3-phosphate + H+  (cytosol)
   Genes: k141_1_39
   Rhea 21644, 21645; KEGG R00847; MetaNetX MNXR100348

63. D-fructose 1-phosphate phosphatase (F1PP)
   D-Fructose 1-phosphate + H2O => D-Fructose + Phosphate  (cytosol)
   Genes: k141_65_1

64. Beta-fructofuranosidase (FFSD), EC 3.2.1.26
   H2O + Sucrose 6-phosphate => D-Fructose + D-Glucose 6-phosphate  (cytosol)
   Genes: k141_28_62
   KEGG R03921; MetaNetX MNXR99590

65. A-galactosidase (melibiose) (GALS3), EC 3.2.1.22
   H2O + Melibiose => D-Galactose + D-Glucose  (cytosol)
   Genes: k141_28_14 or k141_32_15
   MetaNetX MNXR138470

66. Galactokinase (GALKr), EC 2.7.1.6
   ATP + D-Galactose <=> ADP + Alpha-D-Galactose 1-phosphate + H+  (cytosol)
   Genes: k141_90_76
   Rhea 13553, 13554; KEGG R01092; MetaNetX MNXR99985

67. UDPglucose--hexose-1-phosphate uridylyltransferase (UGLT), EC 2.7.7.12
   Alpha-D-Galactose 1-phosphate + UDPglucose <=> D-Glucose 1-phosphate + UDPgalactose  (cytosol)
   Genes: k141_90_75
   Rhea 13989, 13990; KEGG R00955; MetaNetX MNXR143436

68. Maltodextrin phosphorylase (maltopentaose) (MLTP1), EC 2.4.1.1
   Maltopentaose + Phosphate <=> D-Glucose 1-phosphate + Maltotetraose  (cytosol)
   Genes: k141_32_26
   Rhea 29647, 29648; MetaNetX MNXR101632

69. Maltodextrin phosphorylase (maltohexaose) (MLTP2), EC 2.4.1.1
   Maltohexaose + Phosphate <=> D-Glucose 1-phosphate + Maltopentaose  (cytosol)
   Genes: k141_32_26
   Rhea 29683, 29684; MetaNetX MNXR101633

70. Maltodextrin phosphorylase (maltoheptaose) (MLTP3), EC 2.4.1.1
   Maltoheptaose + Phosphate <=> D-Glucose 1-phosphate + Maltohexaose  (cytosol)
   Genes: k141_32_26
   MetaNetX MNXR101634

71. Amylomaltase (maltohexaose) (AMALT4), EC 2.4.1.25
   Maltose + Maltohexaose => D-Glucose + Maltoheptaose  (cytosol)
   Genes: k141_108_25 or k141_77_36
   MetaNetX MNXR95803

72. Maltodextrin glucosidase (maltoheptaose) (MLTG5), EC 3.2.1.20
   H2O + Maltoheptaose => D-Glucose + Maltohexaose  (cytosol)
   Genes: k141_105_8 or k141_15_3 or k141_28_14
   MetaNetX MNXR101623

73. Maltodextrin glucosidase (maltohexaose) (MLTG4), EC 3.2.1.20
   H2O + Maltohexaose => D-Glucose + Maltopentaose  (cytosol)
   Genes: k141_105_8 or k141_15_3 or k141_28_14
   MetaNetX MNXR101622

74. Amylomaltase (maltopentaose) (AMALT3), EC 2.4.1.25
   Maltose + Maltopentaose => D-Glucose + Maltohexaose  (cytosol)
   Genes: k141_108_25 or k141_77_36
   MetaNetX MNXR95802

75. Maltodextrin glucosidase (maltopentaose) (MLTG3), EC 3.2.1.20, 3.2.1.74
   H2O + Maltopentaose => D-Glucose + Maltotetraose  (cytosol)
   Genes: k141_105_8 or k141_15_3 or k141_28_14
   MetaNetX MNXR101621

76. Amylomaltase (maltotetraose) (AMALT2), EC 2.4.1.25
   Maltose + Maltotetraose => D-Glucose + Maltopentaose  (cytosol)
   Genes: k141_108_25 or k141_77_36
   MetaNetX MNXR95801

77. Maltodextrin glucosidase (maltotetraose) (MLTG2)
   H2O + Maltotetraose => D-Glucose + Maltotriose  (cytosol)
   Genes: k141_105_8 or k141_15_3 or k141_28_14
   MetaNetX MNXR101620

78. Amylomaltase (maltotriose) (AMALT1), EC 2.4.1.25
   Maltose + Maltotriose => D-Glucose + Maltotetraose  (cytosol)
   Genes: k141_108_25 or k141_77_36
   MetaNetX MNXR95800

79. Maltodextrin glucosidase (maltotriose) (MLTG1), EC 3.2.1.20
   H2O + Maltotriose => D-Glucose + Maltose  (cytosol)
   Genes: k141_105_8 or k141_15_3 or k141_28_14
   MetaNetX MNXR101619

80. Maltose trehalose isomerase (MTI), EC 5.4.99.16
   Trehalose <=> Maltose  (cytosol)
   Genes: k141_108_23 or k141_15_3 or k141_15_5
   Rhea 15145, 15146; KEGG R01557, R06218; MetaNetX MNXR101757

81. UDPglucose 4-epimerase (UDPG4E), EC 5.1.3.2
   UDPglucose <=> UDPgalactose  (cytosol)
   Genes: k141_68_8 or k141_76_23
   Rhea 22168, 22169; KEGG R00291; MetaNetX MNXR143428

82. Galactitol-1-phosphate dehydrogenase (GLTPD), EC 1.1.1.251
   Galactitol 1-phosphate + NAD+ <=> H+ + NADH + D-Tagatose 6-phosphate  (cytosol)
   Genes: k141_74_5 or k141_77_32
   KEGG R05571; MetaNetX MNXR100275

83. 3-hydroxyadipyl-CoA dehydrogenase (NAD+) (HADPCOADH3), EC 1.1.1.157, 1.1.1.35
   (3S)-3-Hydroxyadipyl-CoA + NAD+ <=> H+ + NADH + 3-Oxoadipyl-CoA  (cytosol)
   Genes: k141_28_15
   Rhea 34851, 34852; KEGG R06941; MetaNetX MNXR100555

84. Hydroxypyruvate reductase (NADH) (HPYRRx), EC 1.1.1.26, 1.1.1.29, 1.1.1.81
   H+ + Hydroxypyruvate + NADH => (R)-Glycerate + NAD+  (cytosol)
   Genes: k141_1_19 or k141_1_24 or k141_27_8 or k141_77_39
   Rhea 17905, 17906; KEGG R01388; MetaNetX MNXR100325

85. Hydroxypyruvate reductase (NADPH) (HPYRRy), EC 1.1.1.79, 1.1.1.81
   H+ + Hydroxypyruvate + NADPH => (R)-Glycerate + NADP+  (cytosol)
   Genes: k141_1_19 or k141_27_8
   Rhea 18657, 18658; KEGG R01392; MetaNetX MNXR100336

86. Acetyl-CoA:hexanoate-CoA transferase (HXCT), EC 2.8.3.8
   Acetyl-CoA + Hexanoate (n-C6:0) => Acetate + Hexanoyl-CoA (n-C6:0CoA)  (cytosol)
   MetaNetX MNXR100751

87. B-galactosidase (LACZ), EC 3.2.1.108, 3.2.1.23
   H2O + Lactose => D-Galactose + D-Glucose  (cytosol)
   Genes: k141_102_28 or k141_46_63 or k141_90_120
   Rhea 10076, 10077; KEGG R01100, R06114; MetaNetX MNXR101000

88. B-galactosidase (LACZpp), EC 3.2.1.108, 3.2.1.23
   H2O + Lactose => D-Galactose + D-Glucose  (periplasm)
   Genes: k141_102_31
   Rhea 10076, 10077; KEGG R01100, R06114; MetaNetX MNXR101000

89. Malate decarboxylating oxidoreductase (decarboxylating) (MALDDH), EC 1.1.1.83
   D-Malate + NAD+ => CO2 + NADH + Pyruvate  (cytosol)
   Genes: k141_90_68
   Rhea 18365, 18366; KEGG R00215; MetaNetX MNXR101339

90. 3-Methylbutanoyl-CoA:(acceptor) 2,3-oxidoreductase (MBCOAi), EC 1.3.8.4, 1.3.8.7, 1.3.99.10
   FAD + Isovaleryl-CoA <=> 3-Methylbut-2-enoyl-CoA + FADH2  (cytosol)
   Rhea 12276, 12277; KEGG R04095; MetaNetX MNXR95318

91. 2-methylcitrate dehydratase (MCITD), EC 4.2.1.79
   2-Methylcitrate => Cis-2-Methylaconitate + H2O  (cytosol)
   Rhea 17725, 17726; KEGG R04424; MetaNetX MNXR101413

92. 2-methylisocitrate dehydratase (MICITDr), EC 4.2.1.99
   Cis-2-Methylaconitate + H2O <=> Methylisocitrate  (cytosol)
   Genes: k141_43_72
   Rhea 17941, 17942; KEGG R04425; MetaNetX MNXR101580

93. Methylmalonyl-CoA decarboxylase (MMCD), EC 4.1.1.41, 4.1.1.9
   H+ + (S)-Methylmalonyl-CoA => CO2 + Propanoyl-CoA  (cytosol)
   Genes: k141_96_8
   Rhea 21396, 21397; KEGG R00923; MetaNetX MNXR101656

94. Phosphate acetyltransferase (PTA2), EC 2.3.1.222, 2.3.1.8
   Phosphate + Propanoyl-CoA => CoA + Propanoyl phosphate  (cytosol)
   Genes: k141_46_69
   Rhea 28046, 28047; KEGG R00921; MetaNetX MNXR102416

95. 2-Oxobutanoate formate lyase (OBTFL), EC 2.3.1.54
   2-Oxobutanoate + CoA => Formate + Propanoyl-CoA  (cytosol)
   Genes: k141_92_23 or (k141_92_23 and k141_92_24)
   Rhea 28054, 28055; KEGG R06987; MetaNetX MNXR102135

96. Phosphoglycolate phosphatase (PGLYCP), EC 3.1.3.18
   2-Phosphoglycolate + H2O => Glycolate + Phosphate  (cytosol)
   Genes: k141_102_16 or k141_108_40
   Rhea 14369, 14370; KEGG R01334; MetaNetX MNXR102543

97. Phosphomannomutase (PMANM), EC 5.4.2.8
   D-Mannose 1-phosphate <=> D-Mannose 6-phosphate  (cytosol)
   Genes: k141_14_7 or k141_72_15 or k141_90_102
   Rhea 11140, 11141; KEGG R01818; MetaNetX MNXR101729

98. Mannose 6-phosphate phosphatase (MN6PP)
   H2O + D-Mannose 6-phosphate => D-Mannose + Phosphate  (cytosol)
   Genes: k141_65_1
   Rhea 28554, 28555; MetaNetX MNXR101671

99. Hexokinase (D-mannose:ATP) (HEX4), EC 2.7.1.1, 2.7.1.7
   ATP + D-Mannose => ADP + H+ + D-Mannose 6-phosphate  (cytosol)
   Genes: k141_43_18 or k141_76_42
   Rhea 11028, 11029; KEGG R01326; MetaNetX MNXR95795

100. Propane-1,2-diol:NADP+ 1-oxidoreductase (PPDOy), EC 1.1.1
   H+ + D-Lactaldehyde + NADPH => (R)-Propane-1,2-diol + NADP+  (cytosol)
   Genes: k141_1_40
   MetaNetX MNXR103108

101. Ribulose-5-Phosphate Phosphatase (RU5PP)
   H2O + D-Ribulose 5-phosphate => Phosphate + D-Ribulose  (cytosol)
   Genes: k141_65_1

102. Sucrose hydrolyzing enzyme (SUCR), EC 2.4.1.10, 2.4.1.4, 2.4.1.9, 3.2.1.10, 3.2.1.20, 3.2.1.26, 3.2.1.48
   H2O + Sucrose => D-Fructose + D-Glucose  (cytosol)
   Genes: k141_15_3 or k141_28_62
   KEGG R00801, R06087; MetaNetX MNXR104638

103. Trehalose-6-phosphate hydrolase (TRE6PH), EC 3.2.1.122, 3.2.1.93
   H2O + Alpha,alpha'-Trehalose 6-phosphate => D-Glucose 6-phosphate + D-Glucose  (cytosol)
   Genes: k141_15_3
   Rhea 23008, 23009; KEGG R00837, R06113; MetaNetX MNXR104925

104. Uridine hydrolase (URIH), EC 3.2.2.3
   H2O + Uridine => D-Ribose + Uracil  (cytosol)
   Genes: k141_102_17
   Rhea 15577, 15578; KEGG R01080; MetaNetX MNXR105161

105. Xylose isomerase (XYLI1), EC 5.3.1.5
   D-Xylose <=> D-Xylulose  (cytosol)
   Genes: k141_92_89
   Rhea 22816, 22817; KEGG R01432; MetaNetX MNXR105253

106. Xylulokinase (XYLK), EC 2.7.1.17
   ATP + D-Xylulose => ADP + H+ + D-Xylulose 5-phosphate  (cytosol)
   Genes: k141_1_39 or k141_90_17 or k141_92_84
   Rhea 10964, 10965; KEGG R01639; MetaNetX MNXR105255

107. Gamma-glutamyl-gamma aminobutyric acid dehydrogenase (GGGABADr), EC 1.2.1.-
   Gamma-glutamyl-gamma-butyraldehyde + H2O + NADP+ <=> Gamma-glutamyl-gamma aminobutyric acid + 2 H+ + NADPH  (cytosol)
   Rhea 28410, 28411; KEGG R07418; MetaNetX MNXR100113

108. Gamma-glutamyl-gamma-aminobutyric acid hydrolase (GGGABAH), EC 3.5.1.94
   Gamma-glutamyl-gamma aminobutyric acid + H2O => 4-Aminobutanoate + L-Glutamate  (cytosol)
   Genes: k141_90_20
   Rhea 19737, 19738; KEGG R07419; MetaNetX MNXR100114

109. Gamma glutamyl putrescine synthase (GGPTRCS), EC 6.3.1.11
   ATP + L-Glutamate + Putrescine => ADP + Gamma-glutamyl-putrescine + H+ + Phosphate  (cytosol)
   Genes: k141_1_30
   MetaNetX MNXR100132

110. Gamma glutamyl putrescine oxidase (GGPTRCO)
   Gamma-glutamyl-putrescine + H2O + O2 => Gamma-glutamyl-gamma-butyraldehyde + Hydrogen peroxide + Ammonium  (cytosol)
   MetaNetX MNXR100131